KBase model GCF_000215085.1: Exchange and demand reactions
Organism: Desulforamulus ruminis DSM 2154
73 reactions.

Boundary reactions, extracellular space, leaves the system: CELB; Gly-Gln; CO2; Succinate; Fumarate; Gly-Tyr; Gly-Phe; Glycine; L-Serine; Amylotriose; ala-L-asp-L; Thyminose; Gly-Cys; BET; ala-L-glu-L; Gly-Leu; D-Alanine; L-Isoleucine; Hg2+; gly-glu-L; met-L-ala-L; L-Lactate; XAN; Maltose; 2-Oxoglutarate; HYXN; D-Serine; Ala-His; Uracil; Gly-Met; Aminoethanol; L-Leucine; Cys-Gly; Maltohexaose; ala-L-Thr-L; 4-Hydroxy-benzylalcohol; L-Malate; D-Ribose; L-Valine; Cd2+; Ala-Gln; gly-pro-L; L-alanylglycine; Ala-Leu; BIOT; gly-asn-L; gly-asp-L; PPi; L-Arabinose; Pb; Citrate; L-Proline.
Boundary reactions, extracellular space, both ways: Fe2+; Co2+; Zn2+; Mg; Mn2+; Cl-; Molybdate; fe3; D-Glucose; NH3; Na+; Phosphate; Ca2+; K+; O2; H+; H2O; Cu2+; Sulfate.
Boundary reactions, cytosol, leaves the system: glycogen(n-1); Biomass.